2-Oxocarboxylic acid metabolism - Ectopseudomonas chengduensis
KEGG pathway pche01210
Organism: Ectopseudomonas chengduensis (Prokaryotes > Bacteria > other Gammaproteobacteria > Ectopseudomonas)
Derived from the reference map by orthology, which does not show that the pathway is active here.
Class: Pathway map

2-Oxocarboxylic acids, also called 2-oxo acids and alpha-keto acids, are the most elementary set of metabolites that includes pyruvate (2-oxopropanoate), 2-oxobutanoate, oxaloacetate (2-oxosuccinate) and 2-oxoglutarate. This diagram illustrates the architecture of chain extension and modification reaction modules for 2-oxocarboxylic acids. The chain extension module RM001 is a tricarboxylic pathway where acetyl-CoA derived carbon is used to extend the chain length by one. The chain modification modules RM002 (including RM032) and RM033, together with a reductive amination step (RC00006 or RC00036), generate basic and branched-chain amino acids, respectively. The modification module RM030 is used in the biosynthesis of glucosinolates, a class of plant secondary metabolites, for conversion to oxime followed by addition of thio-glucose moiety. Furthermore, the chain extension from 2-oxoadipate to 2-oxosuberate is followed by coenzyme B biosynthesis in methonogenic archaea.

[Valine/isoleucine biosynthesis, pyruvate => valine / 2-oxobutanoate => isoleucine (module M00019, complete in this genome)]
1) Pyruvate => (S)-2-Acetolactate. (S)-2-Acetolactate + CO2 <=> 2 Pyruvate (R00226, EC 2.2.1.6). Catalysed by acetolactate synthase I/II/III large subunit: QYM18_02365, QYM18_16990; acetolactate synthase I/III small subunit: ilvN (QYM18_02360).
2) (S)-2-Acetolactate <=> 3-Hydroxy-3-methyl-2-oxobutanoic acid (R05071, EC 1.1.1.86). Catalysed by ketol-acid reductoisomerase: ilvC (QYM18_02350).
3) 3-Hydroxy-3-methyl-2-oxobutanoic acid => (R)-2,3-Dihydroxy-3-methylbutanoate. (R)-2,3-Dihydroxy-3-methylbutanoate + NADP+ <=> 3-Hydroxy-3-methyl-2-oxobutanoic acid + NADPH + H+ (R04440, EC 1.1.1.86). Catalysed by ketol-acid reductoisomerase: ilvC.
  Alternative to steps 2-3: (S)-2-Acetolactate => (R)-2,3-Dihydroxy-3-methylbutanoate. (R)-2,3-Dihydroxy-3-methylbutanoate + NADP+ <=> (S)-2-Acetolactate + NADPH + H+ (R04439, EC 1.1.1.86). Catalysed by ketol-acid reductoisomerase: ilvC.
4) (R)-2,3-Dihydroxy-3-methylbutanoate => 3-Methyl-2-oxobutanoic acid. (R)-2,3-Dihydroxy-3-methylbutanoate <=> 3-Methyl-2-oxobutanoic acid + H2O (R04441, EC 4.2.1.9). Catalysed by dihydroxy-acid dehydratase: ilvD (QYM18_05660).
5) 3-Methyl-2-oxobutanoic acid <=> L-Valine. L-Valine + 2-Oxoglutarate <=> 3-Methyl-2-oxobutanoic acid + L-Glutamate (R01214, EC 2.6.1.42). Catalysed by branched-chain amino acid aminotransferase: QYM18_10530.
6) New starting compound: 2-Oxobutanoate => (S)-2-Aceto-2-hydroxybutanoate. Pyruvate + 2-Oxobutanoate <=> (S)-2-Aceto-2-hydroxybutanoate + CO2 (R08648, EC 2.2.1.6). Catalysed by acetolactate synthase I/II/III large subunit: QYM18_02365, QYM18_16990; acetolactate synthase I/III small subunit: ilvN.
7) (S)-2-Aceto-2-hydroxybutanoate <=> (R)-3-Hydroxy-3-methyl-2-oxopentanoate (R05069, EC 1.1.1.86). Catalysed by ketol-acid reductoisomerase: ilvC.
8) (R)-3-Hydroxy-3-methyl-2-oxopentanoate => (R)-2,3-Dihydroxy-3-methylpentanoate. (R)-2,3-Dihydroxy-3-methylpentanoate + NADP+ <=> (R)-3-Hydroxy-3-methyl-2-oxopentanoate + NADPH + H+ (R05068, EC 1.1.1.86). Catalysed by ketol-acid reductoisomerase: ilvC.
9) (R)-2,3-Dihydroxy-3-methylpentanoate => (S)-3-Methyl-2-oxopentanoic acid. (R)-2,3-Dihydroxy-3-methylpentanoate <=> (S)-3-Methyl-2-oxopentanoic acid + H2O (R05070, EC 4.2.1.9). Catalysed by dihydroxy-acid dehydratase: ilvD.
10) (S)-3-Methyl-2-oxopentanoic acid <=> L-Isoleucine. L-Isoleucine + 2-Oxoglutarate <=> (S)-3-Methyl-2-oxopentanoic acid + L-Glutamate (R02199, EC 2.6.1.42). Catalysed by branched-chain amino acid aminotransferase: QYM18_10530.

[Citrate cycle, first carbon oxidation, oxaloacetate => 2-oxoglutarate (module M00010, complete in this genome)]
1) Oxaloacetate + Acetyl-CoA => Citrate. Citrate + CoA <=> Acetyl-CoA + H2O + Oxaloacetate (R00351, EC 2.3.3.1, 2.3.3.5). Catalysed by citrate synthase: gltA (QYM18_20855); 2-methylcitrate synthase: prpC (QYM18_20635).
2) Citrate => Isocitrate. Citrate <=> cis-Aconitate + H2O (R01325, EC 4.2.1.3). Catalysed by aconitate hydratase: acnA (QYM18_22130); aconitate hydratase 2 / 2-methylisocitrate dehydratase: acnB (QYM18_18295). Then: Isocitrate <=> cis-Aconitate + H2O (R01900, EC 4.2.1.3). Catalysed by aconitate hydratase: acnA; aconitate hydratase 2 / 2-methylisocitrate dehydratase: acnB. Alternatively: Citrate <=> Isocitrate (R01324, EC 4.2.1.3). Catalysed by aconitate hydratase: acnA; aconitate hydratase 2 / 2-methylisocitrate dehydratase: acnB.
3) Isocitrate => 2-Oxoglutarate. Isocitrate + NADP+ <=> Oxalosuccinate + NADPH + H+ (R01899, EC 1.1.1.42). Catalysed by isocitrate dehydrogenase: QYM18_18870, icd (QYM18_18875). Then: Oxalosuccinate <=> 2-Oxoglutarate + CO2 (R00268, EC 1.1.1.42). Catalysed by isocitrate dehydrogenase: QYM18_18870, icd. Alternatively: Isocitrate + NADP+ <=> 2-Oxoglutarate + CO2 + NADPH + H+ (R00267, EC 1.1.1.42). Catalysed by isocitrate dehydrogenase: QYM18_18870, icd.

[Leucine biosynthesis, 2-oxoisovalerate => 2-oxoisocaproate (module M00432, complete in this genome)]
1) 3-Methyl-2-oxobutanoic acid + Acetyl-CoA => alpha-Isopropylmalate. alpha-Isopropylmalate + CoA <=> Acetyl-CoA + 3-Methyl-2-oxobutanoic acid + H2O (R01213, EC 2.3.3.13). Catalysed by 2-isopropylmalate synthase: leuA (QYM18_01730).
2) alpha-Isopropylmalate => (2R,3S)-3-Isopropylmalate. alpha-Isopropylmalate <=> 2-Isopropylmaleate + H2O (R03968, EC 4.2.1.33). Catalysed by 3-isopropylmalate/(R)-2-methylmalate dehydratase large subunit: leuC (QYM18_17530); 3-isopropylmalate/(R)-2-methylmalate dehydratase small subunit: leuD (QYM18_17535). Then: (2R,3S)-3-Isopropylmalate <=> 2-Isopropylmaleate + H2O (R04001, EC 4.2.1.33). Catalysed by 3-isopropylmalate/(R)-2-methylmalate dehydratase large subunit: leuC; 3-isopropylmalate/(R)-2-methylmalate dehydratase small subunit: leuD.
3) (2R,3S)-3-Isopropylmalate => 4-Methyl-2-oxopentanoate. (2R,3S)-3-Isopropylmalate + NAD+ <=> (2S)-2-Isopropyl-3-oxosuccinate + NADH + H+ (R04426, EC 1.1.1.85). Catalysed by 3-isopropylmalate dehydrogenase: leuB (QYM18_17540). Then: 4-Methyl-2-oxopentanoate + CO2 <=> (2S)-2-Isopropyl-3-oxosuccinate (R01652). Non-enzymatic.

[Ornithine biosynthesis, glutamate => ornithine (module M00028, partly present)]
1) L-Glutamate => N-Acetyl-L-glutamate. Acetyl-CoA + L-Glutamate <=> CoA + N-Acetyl-L-glutamate (R00259, EC 2.3.1.1). Catalysed by glutamate N-acetyltransferase / amino-acid N-acetyltransferase: argJ (QYM18_12500); amino-acid N-acetyltransferase: argA (QYM18_09530).
2) N-Acetyl-L-glutamate => N-Acetyl-L-glutamate 5-phosphate. ATP + N-Acetyl-L-glutamate <=> ADP + N-Acetyl-L-glutamate 5-phosphate (R02649, EC 2.7.2.8). Catalysed by acetylglutamate kinase: argB (QYM18_06565).
3) N-Acetyl-L-glutamate 5-phosphate => N-Acetyl-L-glutamate 5-semialdehyde. N-Acetyl-L-glutamate 5-semialdehyde + Orthophosphate + NADP+ <=> N-Acetyl-L-glutamate 5-phosphate + NADPH + H+ (R03443, EC 1.2.1.38). Catalysed by N-acetyl-gamma-glutamyl-phosphate reductase: argC (QYM18_04540).
4) N-Acetyl-L-glutamate 5-semialdehyde => N-Acetylornithine. Reaction R02283. No gene is listed for this step.
5) N-Acetylornithine => L-Ornithine. N-Acetylornithine + H2O <=> Acetate + L-Ornithine (R00669, EC 3.5.1.16). Catalysed by acetylornithine deacetylase: argE (QYM18_09525). Alternatively: N-Acetylornithine + L-Glutamate <=> L-Ornithine + N-Acetyl-L-glutamate (R02282, EC 2.3.1.35). Catalysed by glutamate N-acetyltransferase / amino-acid N-acetyltransferase: argJ.

[Ectoine biosynthesis, aspartate => ectoine (module M00033, partly present)]
1) L-Aspartate => 4-Phospho-L-aspartate. ATP + L-Aspartate <=> ADP + 4-Phospho-L-aspartate (R00480, EC 2.7.2.4). Catalysed by aspartate kinase: QYM18_16255.
2) 4-Phospho-L-aspartate => L-Aspartate 4-semialdehyde. L-Aspartate 4-semialdehyde + Orthophosphate + NADP+ <=> 4-Phospho-L-aspartate + NADPH + H+ (R02291, EC 1.2.1.11). Catalysed by aspartate-semialdehyde dehydrogenase: asd (QYM18_17545).
3) L-Aspartate 4-semialdehyde => L-2,4-Diaminobutanoate. L-Glutamate + L-Aspartate 4-semialdehyde <=> 2-Oxoglutarate + L-2,4-Diaminobutanoate (R06977, EC 2.6.1.76). Catalysed by diaminobutyrate-2-oxoglutarate transaminase: QYM18_22915.
4) L-2,4-Diaminobutanoate => N(gamma)-Acetyldiaminobutyrate. Reaction R06978. No gene is listed for this step.
5) N(gamma)-Acetyldiaminobutyrate => Ectoine. Reaction R06979. No gene is listed for this step.

[Isoleucine biosynthesis, pyruvate => 2-oxobutanoate (module M00535, partly present)]
1) Pyruvate => (R)-2-Methylmalate. Reaction R07399. No gene is listed for this step.
2) (R)-2-Methylmalate => 2-Methylmaleate. (R)-2-Methylmalate <=> 2-Methylmaleate + H2O (R03896, EC 4.2.1.35). Catalysed by 3-isopropylmalate/(R)-2-methylmalate dehydratase large subunit: leuC; 3-isopropylmalate/(R)-2-methylmalate dehydratase small subunit: leuD.
3) 2-Methylmaleate => D-erythro-3-Methylmalate. 2-Methylmaleate + H2O <=> D-erythro-3-Methylmalate (R03898, EC 4.2.1.35). Catalysed by 3-isopropylmalate/(R)-2-methylmalate dehydratase large subunit: leuC; 3-isopropylmalate/(R)-2-methylmalate dehydratase small subunit: leuD.
4) D-erythro-3-Methylmalate => 2-Oxobutanoate. 2-Oxobutanoate + CO2 + NADH + H+ <=> D-erythro-3-Methylmalate + NAD+ (R00994, EC 1.1.1.85). Catalysed by 3-isopropylmalate dehydrogenase: leuB.

[Further reactions]
  2-Oxoglutarate <=> L-Glutamate. L-Alanine + 2-Oxoglutarate <=> Pyruvate + L-Glutamate (R00258, EC 2.6.1.2). Catalysed by alanine-synthesizing transaminase: QYM18_20925.
  Links 2-Oxoglutarate + L-Phenylalanine and L-Glutamate + Phenylpyruvate. L-Phenylalanine + 2-Oxoglutarate <=> Phenylpyruvate + L-Glutamate (R00694, EC 2.6.1.1). Catalysed by aspartate aminotransferase: QYM18_00145.
  Links 2-Oxoglutarate + L-Tyrosine and L-Glutamate + 3-(4-Hydroxyphenyl)pyruvate. L-Tyrosine + 2-Oxoglutarate <=> 3-(4-Hydroxyphenyl)pyruvate + L-Glutamate (R00734, EC 2.6.1.1). Catalysed by aspartate aminotransferase: QYM18_00145.
  2-Oxoglutarate => Succinyl-CoA. 2-Oxoglutarate + CoA + NAD+ <=> Succinyl-CoA + CO2 + NADH + H+ (R08549, EC 1.2.1.105). Catalysed by 2-oxoglutarate dehydrogenase E1 component: QYM18_20830; dihydrolipoyl dehydrogenase: lpdA (QYM18_13230), lpdA (QYM18_20820); 2-oxoglutarate dehydrogenase E2 component (dihydrolipoamide succinyltransferase): odhB (QYM18_20825).
  2-Oxoadipate => Glutaryl-CoA. 2-Oxoadipate + CoA + NAD+ <=> Glutaryl-CoA + CO2 + NADH + H+ (R01933, EC 1.2.1.-). Catalysed by dihydrolipoyl dehydrogenase: lpdA; 2-oxoglutarate dehydrogenase E2 component (dihydrolipoamide succinyltransferase): odhB.
  2-Oxoadipate <=> L-2-Aminoadipate. L-2-Aminoadipate + 2-Oxoglutarate <=> 2-Oxoadipate + L-Glutamate (R01939, EC 2.6.1.39). Catalysed by 2-aminoadipate transaminase: QYM18_17800.
  Pyruvate => Acetyl-CoA. Pyruvate + CoA + NAD+ <=> Acetyl-CoA + CO2 + NADH + H+ (R00209, EC 1.2.1.104). Catalysed by pyruvate dehydrogenase E1 component: aceE (QYM18_10520); dihydrolipoyl dehydrogenase: lpdA; pyruvate dehydrogenase E2 component (dihydrolipoyllysine-residue acetyltransferase): aceF (QYM18_10515).
  3-Methyl-2-oxobutanoic acid => 2-Methylpropanoyl-CoA. 3-Methyl-2-oxobutanoic acid + CoA + NAD+ <=> 2-Methylpropanoyl-CoA + CO2 + NADH + H+ (R01210, EC 1.2.1.25). Catalysed by dihydrolipoyl dehydrogenase: lpdA.
  2-Oxobutanoate <=> (S)-2-Aminobutanoate. (S)-2-Aminobutanoate + 2-Oxoglutarate <=> 2-Oxobutanoate + L-Glutamate (R10991, EC 2.6.1.42). Catalysed by branched-chain amino acid aminotransferase: QYM18_10530.
  (S)-3-Methyl-2-oxopentanoic acid => (S)-2-Methylbutanoyl-CoA. (S)-3-Methyl-2-oxopentanoic acid + CoA + NAD+ <=> (S)-2-Methylbutanoyl-CoA + CO2 + NADH + H+ (R03171, EC 1.2.1.25). Catalysed by dihydrolipoyl dehydrogenase: lpdA.
  Oxaloacetate <=> L-Aspartate. L-Aspartate + 2-Oxoglutarate <=> Oxaloacetate + L-Glutamate (R00355, EC 2.6.1.1). Catalysed by aspartate aminotransferase: QYM18_00145.
  alpha-Isopropylmalate => (2R,3S)-3-Isopropylmalate. (2R,3S)-3-Isopropylmalate <=> alpha-Isopropylmalate (R10170, EC 4.2.1.33). Catalysed by 3-isopropylmalate/(R)-2-methylmalate dehydratase large subunit: leuC; 3-isopropylmalate/(R)-2-methylmalate dehydratase small subunit: leuD.
  (2R,3S)-3-Isopropylmalate => 4-Methyl-2-oxopentanoate. (2R,3S)-3-Isopropylmalate + NAD+ <=> 4-Methyl-2-oxopentanoate + CO2 + NADH + H+ (R10052, EC 1.1.1.85). Catalysed by 3-isopropylmalate dehydrogenase: leuB.
  4-Methyl-2-oxopentanoate <=> L-Leucine. L-Leucine + 2-Oxoglutarate <=> 4-Methyl-2-oxopentanoate + L-Glutamate (R01090, EC 2.6.1.42). Catalysed by branched-chain amino acid aminotransferase: QYM18_10530.
  4-Methyl-2-oxopentanoate => 3-Methylbutanoyl-CoA. 4-Methyl-2-oxopentanoate + CoA + NAD+ <=> 3-Methylbutanoyl-CoA + CO2 + NADH + H+ (R01651, EC 1.2.1.25). Catalysed by dihydrolipoyl dehydrogenase: lpdA.
  L-Alanine <=> Pyruvate. L-Alanine + Glyoxylate <=> Pyruvate + Glycine (R00369, EC 2.6.1.-). Catalysed by 2-aminoadipate transaminase: QYM18_17800.
  2-(2'-Methylthio)ethylmalic acid <=> 3-(2'-Methylthio)ethylmalic acid (R08620, EC 4.2.1.170). Catalysed by 3-isopropylmalate/(R)-2-methylmalate dehydratase large subunit: leuC.
  Links 2-Oxo-5-methylthiopentanoic acid and Homomethionine. 2-Oxo-5-methylthiopentanoic acid + L-Amino acid <=> Homomethionine + 2-Oxo acid (R08622, EC 2.6.1.-). Catalysed by branched-chain amino acid aminotransferase: QYM18_10530.
  2-(3'-Methylthio)propylmalic acid <=> 3-(3'-Methylthio)propylmalic acid (R08624, EC 4.2.1.170). Catalysed by 3-isopropylmalate/(R)-2-methylmalate dehydratase large subunit: leuC.
  Links 2-Oxo-6-methylthiohexanoic acid and Dihomomethionine. 2-Oxo-6-methylthiohexanoic acid + L-Amino acid <=> Dihomomethionine + 2-Oxo acid (R08626, EC 2.6.1.-). Catalysed by branched-chain amino acid aminotransferase: QYM18_10530.
  2-(4'-Methylthio)butylmalic acid <=> 3-(4'-Methylthio)butylmalic acid (R08628, EC 4.2.1.170). Catalysed by 3-isopropylmalate/(R)-2-methylmalate dehydratase large subunit: leuC.
  2-(5'-Methylthio)pentylmalic acid <=> 3-(5'-Methylthio)pentylmalic acid (R08634, EC 4.2.1.170). Catalysed by 3-isopropylmalate/(R)-2-methylmalate dehydratase large subunit: leuC.
  2-(6'-Methylthio)hexylmalic acid <=> 3-(6'-Methylthio)hexylmalic acid (R08641, EC 4.2.1.170). Catalysed by 3-isopropylmalate/(R)-2-methylmalate dehydratase large subunit: leuC.
  2-(7'-Methylthio)heptylmalic acid <=> 3-(7'-Methylthio)heptylmalic acid (R08645, EC 4.2.1.170). Catalysed by 3-isopropylmalate/(R)-2-methylmalate dehydratase large subunit: leuC.

[Modules complete in this genome]
  Valine/isoleucine biosynthesis, pyruvate => valine / 2-oxobutanoate => isoleucine (M00019)
  Citrate cycle, first carbon oxidation, oxaloacetate => 2-oxoglutarate (M00010)
  Citrate cycle, second carbon oxidation, 2-oxoglutarate => oxaloacetate (M00011)
  Leucine biosynthesis, 2-oxoisovalerate => 2-oxoisocaproate (M00432)
  Pyruvate oxidation, pyruvate => acetyl-CoA (M00307)

[Related pathways]
  Citrate cycle (TCA cycle); Arginine biosynthesis; Alanine, aspartate and glutamate metabolism; Glycine, serine and threonine metabolism; Cysteine and methionine metabolism; Valine, leucine and isoleucine biosynthesis; Lysine biosynthesis; Lysine degradation; Pyruvate metabolism; Propanoate metabolism; Methane metabolism
